One subsystem of output_orthofinder_from_IAI1 (PaulineGHG/aucomana), a genome-scale metabolic model of an organism or community that the file does not name: 4 reactions and 5 genes.

1. 2,3,4-saturated fatty acyl-CoA synthetase
   a 2,3,4-saturated fatty acid + coenzyme A + ATP → AMP + a 2,3,4-saturated fatty acyl CoA + diphosphate  (cytosol)
   Genes: EC042_1970

2. enoyl-CoA hydratase-isomerase
   a (2E)-2-enoyl-CoA + H2O → a 2,3,4-saturated (3S)-3-hydroxyacyl-CoA  (cytosol)
   Genes: (EC042_2581) or (EC042_4224)

3. putative 3-hydroxyacyl-CoA dehydrogenase
   a 2,3,4-saturated (3S)-3-hydroxyacyl-CoA + NAD+ → NADH + a 2,3,4-saturated 3-oxoacyl-CoA + H+  (cytosol)
   Genes: (EC042_2581) or (EC042_4224)

4. 3-ketoacyl-CoA thiolase (thiolase I)
   coenzyme A + a 2,3,4-saturated 3-oxoacyl-CoA → a 2,3,4-saturated fatty acyl CoA + acetyl-CoA  (cytosol)
   Genes: (EC042_4223) or (EC042_2582)

Subsystem: fatty acid beta-oxidation VI (peroxisome)